Folate biosynthesis in Bacteroides thetaiotaomicron
Subsystem of 818.1357 (emmamglass/ProbioticsAndWomensHealth), a genome-scale metabolic model of Bacteroides thetaiotaomicron. It holds 16 reactions and 19 genes.
The model file names no subsystems; reactions are grouped by the subsystem or pathway that their identifiers have in BiGG, VMH, KEGG or MetaCyc, so a group may be only a fragment of its pathway.
Identifiers like bth:BT_3931 are KEGG genes, often of other species, which seem to stand in for this genome's matching genes.

1. Gtp 8,9-Hydrolase (rxn00302_c), EC 3.5.4.16
   H2O + GTP → Formamidopyrimidine nucleoside triphosphate + H+  (cytosol)
   Genes: bth:BT_3931 or wsu:WS2117 or hmr:Hipma_1247

2. Formamidopyrimidine Nucleoside Triphosphate Amidohydrolase (rxn03419_c), EC 3.5.4.16
   H2O + Formamidopyrimidine nucleoside triphosphate ⇌ Formate + 2,5-Diaminopyrimidine nucleoside triphosphate + H+  (cytosol)
   Genes: bth:BT_3931 or wsu:WS2117 or hmr:Hipma_1247

3. 2,5-Diaminopyrimidine Nucleoside Triphosphate Mutase (rxn03421_c), EC 3.5.4.16
   2,5-Diaminopyrimidine nucleoside triphosphate ⇌ 2,5-Diamino-6-(5'-triphosphoryl-3',4'-trihydroxy-2'-oxopentyl)- amino-4-oxopyrimidine  (cytosol)
   Genes: bth:BT_3931 or wsu:WS2117 or hmr:Hipma_1247

4. 2-Amino-4-Hydroxy-6-(Erythro-1,2,3-Trihydroxypropyl) Dihydropteridine Triphosphate Hydrolase (rxn03174_c), EC 3.5.4.16
   2,5-Diamino-6-(5'-triphosphoryl-3',4'-trihydroxy-2'-oxopentyl)- amino-4-oxopyrimidine → 7,8-Dihydroneopterin 3'-triphosphate + H2O  (cytosol)
   Genes: bth:BT_3931 or wsu:WS2117 or hmr:Hipma_1247

5. 2-Amino-4-Hydroxy-6-(Erythro-1,2,3-Trihydroxypropyl) Dihydropteridine Triphosphate Phosphohydrolase (Alkaline Optimum) (rxn03167_c), EC 3.1.3.1
   3 H2O + 7,8-Dihydroneopterin 3'-triphosphate → 3 Phosphate + 2 H+ + Dihydroneopterin  (cytosol)
   Genes: bth:BT_3708 or fmr:Fuma_04381 or fmr:Fuma_00998 or llm:llmg_1854 or dun:FDZ78_06940

6. Dihydroneopterin Aldolase (rxn30368_c), EC 4.1.2.25
   Dihydroneopterin ⇌ Glycolaldehyde + 6-hydroxymethyl dihydropterin  (cytosol)
   Genes: bth:BT_2149

7. 2-Amino-4-hydroxy-6-hydroxymethyl-7,8-dihydropteridine:4- (rxn30369_c), EC 2.5.1.15
   6-hydroxymethyl dihydropterin + ABEE ⇌ H2O + Dihydropteroate  (cytosol)
   Genes: bth:BT_3646

8. 7,8-dihydrofolate synthetase (rxn19488_c), EC 6.3.2.12, 6.3.2.17
   ATP + L-Glutamate + Dihydropteroate → ADP + Phosphate + H+ + Dihydrofolate  (cytosol)
   Genes: bth:BT_1335 or erm:EYR00_09860

9. 2-amino-4-hydroxy-6-hydroxymethyldihydropteridine diphosphokinase (rxn30396_c), EC 2.7.6.3
   ATP + 6-hydroxymethyl dihydropterin ⇌ AMP + 2 H+ + 2-Amino-4-hydroxy-6-hydroxymethyl-7-8-dihydropteridinediphosphate  (cytosol)
   Genes: btho:Btheta7330_02364 or bth:BT_3216

10. (2-amino-4-hydroxy-7,8-dihydropteridin-6-yl)methyl-diphosphate:4-aminobenzoate 2-amino-4-hydroxydihydropteridine-6-methenyltransferase (rxn30380_c), EC 2.5.1.15
   ABEE + 2-Amino-4-hydroxy-6-hydroxymethyl-7-8-dihydropteridinediphosphate → Dihydropteroate + PPi  (cytosol)
   Genes: bth:BT_3646

11. 2-Amino-4-Hydroxy-6-(Erythro-1,2,3-Trihydroxypropyl) Dihydropteridine Triphosphate Lyase (rxn02986_c), EC 4.2.3.12
   7,8-Dihydroneopterin 3'-triphosphate ⇌ 6-Pyruvoyltetrahydropterin + Triphosphate  (cytosol)
   Genes: bth:BT_4453

12. 7,8-Dihydroneopterin 3'-Triphosphate Acetaldehyde-Lyase (6-Carboxy-5,6,7,8-Tetrahydropterin And Triphosphate-Forming) (rxn16806_c), EC 4.1.2.50
   H2O + 7,8-Dihydroneopterin 3'-triphosphate ⇌ 2-amino-4-oxo-3,4,5,6,7,8-hexahydropteridine-6-carboxylate + H+ + Acetaldehyde + Triphosphate  (cytosol)
   Genes: bth:BT_4453

13. Aminodeoxychorismate Synthase (rxn20499_c), EC 2.6.1.85
   L-Glutamine + Chorismate ⇌ ADC + L-Glutamate  (cytosol)
   Genes: bth:BT_0767

14. Aminodeoxychorismate Lyase (rxn19071_c), EC 4.1.3.38
   ADC → Pyruvate + H+ + ABEE  (cytosol)
   Genes: bth:BT_0768

15. 7-carboxy-7-carbaguanine:ammonia ligase (ADP-forming) (rxn16824_c), EC 6.3.4.20
   2-amino-4-oxo-4,7-dihydro-3H-pyrrolo[2,3-d]pyrimidine-5-carboxylate + ATP + NH3 → 7-Cyano-7-deazaguanine + H2O + ADP + Phosphate + H+  (cytosol)
   Genes: btho:Btheta7330_01500

16. Molybdenum Cofactor Biosynthesis Protein 1 (rxn24829_c), EC 4.1.99.18
   H2O + GTP → 8-amino-2,12,12-trihydroxy-4,4a,5a,6,9,10,11,11a,12,12a-decahydro-[1,3,2]dioxaphosphinino[4',5':5,6]pyrano[3,2-g]pteridine 2-oxide + PPi + H+  (cytosol)
   Genes: mtuh:I917_06110

Genes: bth:BT_3646, bth:BT_3931, wsu:WS2117, hmr:Hipma_1247, bth:BT_1335, erm:EYR00_09860, bth:BT_0767, bth:BT_2149, bth:BT_3708, fmr:Fuma_04381, fmr:Fuma_00998, llm:llmg_1854, dun:FDZ78_06940, btho:Btheta7330_02364, bth:BT_3216, btho:Btheta7330_01500, mtuh:I917_06110, bth:BT_0768, bth:BT_4453